Sphingolipid metabolism in Gardnerella vaginalis
Subsystem of 2702.152 (emmamglass/bacterialvaginosis_interactions), a genome-scale metabolic model of Gardnerella vaginalis. It holds 7 reactions and 8 genes.
The model file names no subsystems; reactions are grouped by the subsystem or pathway that their identifiers have in BiGG, VMH, KEGG or MetaCyc, so a group may be only a fragment of its pathway.
Identifiers like tit:Thit_0052 are KEGG genes, often of other species, which seem to stand in for this genome's matching genes.

1. R06099 (rxn15402_c), EC 3.2.1.23
   LacCer + H2O <-> alpha-D-Galactose + Glucocerebroside  (cytosol)
   Genes: tit:Thit_0052 or alus:STSP2_02529 or lrs:PX52LOC_03356 or gvh:HMPREF9231_1385 or bbp:BBPR_0482

2. Digalactosylceramide galactohydrolase (rxn33707_c), EC 3.2.1.22
   Digalactosylceramide + H2O <-> Cerebroside + beta D-Galactose  (cytosol)
   Genes: bcor:BCOR_0138

3. Acylneuraminyl hydrolase (rxn15443_c), EC 3.2.1.18
   5-acetamido-3,5-dideoxy-D-glycero-beta-D-galacto-non-2-ulopyranosonate + Cerebroside <-> GM4 + H2O  (cytosol)
   Genes: gvh:HMPREF9231_0063

4. Sulfatide sulfohydrolase (rxn06798_c), EC 3.1.6.1, 3.1.6.8
   Sulfatide + H2O <-> Sulfate + H+ + Cerebroside  (cytosol)
   Genes: vir:X953_15095

5. 3-sn-phosphatidate phosphohydrolase (rxn04376_c), EC 3.1.3.-, 3.1.3.4
   Sphinganine 1-phosphate + H2O -> Phosphate + Sphinganine  (cytosol)

6. Sphinganine:NADP+ 3-oxidoreductase (rxn02134_c), EC 1.1.1.102
   Sphinganine + NADP <-> 3-Dehydrosphinganine + NADPH + H+  (cytosol)

7. Palmitoyl-CoA:L-serine C-palmitoyltransferase (decarboxylating) (rxn00948_c), EC 2.3.1.50
   L-Serine + H+ + Palmitoyl-CoA <-> 3-Dehydrosphinganine + CoA + CO2  (cytosol)